# Teichoic acid biosynthesis - Bifidobacterium adolescentis 22L
KEGG pathway badl00552
Organism: Bifidobacterium adolescentis 22L (Prokaryotes > Bacteria > Actinomycetota > Bifidobacterium)
Projected from a reference pathway through KEGG orthologs, so not all of it need apply to this organism.
Class: Metabolism > Glycan biosynthesis and metabolism

Reactions
* di-trans,poly-cis-Undecaprenyl diphosphate => di-trans,poly-cis-Undecaprenyl phosphate. di-trans,poly-cis-Undecaprenyl diphosphate + H2O <=> di-trans,poly-cis-Undecaprenyl phosphate + Orthophosphate (R05627, EC 3.6.1.27). Catalysed by undecaprenyl-diphosphatase: BADO_0878.
* UDP-N-acetyl-D-glucosamine + di-trans,poly-cis-Undecaprenyl phosphate => N-Acetyl-alpha-D-glucosaminyl-diphospho-ditrans,octacis-undecaprenol. UDP-N-acetyl-D-glucosamine + di-trans,poly-cis-Undecaprenyl phosphate <=> N-Acetyl-alpha-D-glucosaminyl-diphospho-ditrans,octacis-undecaprenol + UMP (R12859, EC 2.7.8.33). Catalysed by UDP-GlcNAc:undecaprenyl-phosphate/decaprenyl-phosphate GlcNAc-1-phosphate transferase: BADO_0464.
